KBase model GCF_000176915.2: Lysine degradation
Organism: Pseudodesulfovibrio aespoeensis Aspo-2
4 reactions and 4 genes.
The model file names no subsystems; reactions are grouped by the subsystem or pathway that their identifiers have in BiGG, VMH, KEGG or MetaCyc, so a group may be only a fragment of its pathway.

1. L-lysine carboxy-lyase (cadaverine-forming) (rxn00322_c0), EC 4.1.1.18
   L-Lysine + H+ → CO2 + Cadaverine  (cytosol)
   Genes: DAES_RS13040

2. 6-Amino-2-oxohexanoate cyclation (rxn02916_c0)
   2-Oxo-6-aminocaproate → H2O + H+ + delta1-Piperideine-2-carboxylate  (cytosol)

3. L-Lysine 2,3-aminomutase (rxn00321_c0), EC 5.4.3.2
   L-Lysine ⇌ L-beta-Lysine  (cytosol)
   Genes: DAES_RS13620 and DAES_RS04210

4. Butanoyl-CoA:(acceptor) 2,3-oxidoreductase (rxn00868_c0), EC 1.3.1.44, 1.3.8.1
   NADH + H+ + Crotonyl-CoA → NAD + Butyryl-CoA  (cytosol)
   Genes: DAES_RS13400